# Histidine metabolism - Alteromonas sp. CI.11.F.A3
KEGG pathway altf00340
Organism: Alteromonas sp. CI.11.F.A3 (Prokaryotes > Bacteria > other Gammaproteobacteria > Alteromonas)
The steps and any description are KEGG's general ones. This genome's genes are matched to them by orthology.
Only part of this genome's gene assignments is listed here.
Class: Metabolism > Amino acid metabolism

## Reactions
  D-erythro-1-(Imidazol-4-yl)glycerol 3-phosphate => 3-(Imidazol-4-yl)-2-oxopropyl phosphate. D-erythro-1-(Imidazol-4-yl)glycerol 3-phosphate <=> 3-(Imidazol-4-yl)-2-oxopropyl phosphate + H2O (R03457, EC 4.2.1.19). Catalysed by imidazoleglycerol-phosphate dehydratase / histidinol-phosphatase: hisB (R1T43_07955).
  L-Histidinol phosphate => L-Histidinol. L-Histidinol phosphate + H2O <=> L-Histidinol + Orthophosphate (R03013, EC 3.1.3.15). Catalysed by imidazoleglycerol-phosphate dehydratase / histidinol-phosphatase: hisB.
  L-Glutamate + L-Cysteine => gamma-L-Glutamyl-L-cysteine. ATP + L-Glutamate + L-Cysteine <=> ADP + Orthophosphate + gamma-L-Glutamyl-L-cysteine (R00894, EC 6.3.2.2). Catalysed by glutamate---cysteine ligase: gshA (R1T43_15150).
